One subsystem of EMBL GEMs Schlesneria paludicola DSM 18645, a genome-scale metabolic model of Schlesneria paludicola DSM 18645: 5 reactions and 11 genes.
The model file names no subsystems; reactions are grouped by the subsystem or pathway that their identifiers have in BiGG, VMH, KEGG or MetaCyc, so a group may be only a fragment of its pathway.

1. Fumarate reductase / succinate dehydrogenase (irreversible) (periplasmic, membrane potential dissipating)
   Menaquinone 8 [cytosol] + Succinate [cytosol] + 2 H+ [periplasm] => Fumarate [cytosol] + 2 H+ [cytosol] + Menaquinol 8 [cytosol]
   Genes: WP_010584501.1 and WP_010584502.1 and WP_010584503.1

2. Glycerol-3-phosphate dehydrogenase (FAD), EC 1.1.99.5
   FAD + Glycerol 3-phosphate => Dihydroxyacetone phosphate + FADH2  (cytosol)
   Genes: WP_010586360.1

3. Isobutyryl-CoA mutase, EC 5.4.99.13
   Butanoyl-CoA <=> Isobutyryl-CoA  (cytosol)
   Genes: WP_010585059.1 and WP_010585434.1

4. Inositol 2-dehydrogenase, EC 1.1.1.18
   Myo-Inositol + NAD+ => H+ + NADH + 2-Inosose  (cytosol)
   Genes: WP_010583429.1 or WP_010586497.1 or WP_010587679.1 or WP_010587945.1

5. Pyruvate,phosphate dikinase., EC 2.7.9.1
   ATP + Phosphate + Pyruvate => AMP + H+ + Phosphoenolpyruvate + Diphosphate  (cytosol)
   Genes: WP_010586558.1

Genes: WP_010584501.1, WP_010584502.1, WP_010584503.1, WP_010586360.1, WP_010585059.1, WP_010585434.1, WP_010583429.1, WP_010586497.1, WP_010587679.1, WP_010587945.1, WP_010586558.1

Subsystem: Central Metabolism